A KEGG organism pathway
Organism: Neisseria meningitidis H44/76 (serogroup B) (Prokaryotes > Bacteria > Betaproteobacteria > Neisseria)
The steps and any description are KEGG's general ones. This genome's genes are matched to them by orthology.

[Reaction sequence 1 (genes listed for only part of it)]
1) 3-Phospho-D-glycerate => 3-Phosphonooxypyruvate. Reaction R01513. No gene is listed for this step.
2) 3-Phosphonooxypyruvate => O-Phospho-L-serine. O-Phospho-L-serine + 2-Oxoglutarate <=> 3-Phosphonooxypyruvate + L-Glutamate (R04173, EC 2.6.1.52). Catalysed by phosphoserine aminotransferase: serC (NMBH4476_0587).
3) O-Phospho-L-serine => L-Serine. O-Phospho-L-serine + H2O <=> L-Serine + Orthophosphate (R00582, EC 3.1.3.3). Catalysed by phosphoserine phosphatase: serB (NMBH4476_1194).

[Reaction sequence 2 (genes listed for only part of it)]
1) Formaldehyde => Glycerone. Reaction R01440. No gene is listed for this step.
2) Glycerone => Glycerone phosphate. Reaction R01011. No gene is listed for this step.
3) Glycerone phosphate <=> D-Fructose 1,6-bisphosphate. D-Fructose 1,6-bisphosphate <=> Glycerone phosphate + D-Glyceraldehyde 3-phosphate (R01068, EC 4.1.2.13). Catalysed by fructose-bisphosphate aldolase, class II: fba (NMBH4476_1811).
4) D-Fructose 1,6-bisphosphate => D-Fructose 6-phosphate. D-Fructose 1,6-bisphosphate + H2O <=> D-Fructose 6-phosphate + Orthophosphate (R00762, EC 3.1.3.11). Catalysed by fructose-1,6-bisphosphatase I: NMBH4476_1112.

[Further reactions]
Glycine => L-Serine. 5,10-Methylenetetrahydrofolate + Glycine + H2O <=> Tetrahydrofolate + L-Serine (R00945, EC 2.1.2.1). Catalysed by glycine hydroxymethyltransferase: NMBH4476_1115.
Hydroxypyruvate => D-Glycerate. D-Glycerate + NAD+ <=> Hydroxypyruvate + NADH + H+ (R01388, EC 1.1.1.29). Catalysed by glycerate dehydrogenase: NMBH4476_0029.
2-Phospho-D-glycerate <=> Phosphoenolpyruvate. 2-Phospho-D-glycerate <=> Phosphoenolpyruvate + H2O (R00658, EC 4.2.1.11). Catalysed by enolase 1/2/3: eno (NMBH4476_0928).
Phosphoenolpyruvate => Oxaloacetate. Orthophosphate + Oxaloacetate <=> H2O + Phosphoenolpyruvate + CO2 (R00345, EC 4.1.1.31). Catalysed by phosphoenolpyruvate carboxylase: NMBH4476_2006.
Acetate <=> Acetyl phosphate. ATP + Acetate <=> ADP + Acetyl phosphate (R00315, EC 2.7.2.1). Catalysed by acetate kinase: NMBH4476_0428, NMBH4476_0711.
Acetyl phosphate <=> Acetyl-CoA. Acetyl-CoA + Orthophosphate <=> CoA + Acetyl phosphate (R00230, EC 2.3.1.8). Catalysed by phosphate acetyltransferase: pta (NMBH4476_1559).
L-Serine => 5,10-Methylenetetrahydromethanopterin. L-Serine + 5,6,7,8-Tetrahydromethanopterin <=> 5,10-Methylenetetrahydromethanopterin + Glycine + H2O (R09099, EC 2.1.2.1). Catalysed by glycine hydroxymethyltransferase: NMBH4476_1115.
2-Phospho-D-glycerate <=> 3-Phospho-D-glycerate (R01518, EC 5.4.2.11). Catalysed by 2,3-bisphosphoglycerate-dependent phosphoglycerate mutase: NMBH4476_0624.
Pyruvate => Phosphoenolpyruvate. ATP + Pyruvate + H2O <=> AMP + Phosphoenolpyruvate + Orthophosphate (R00199, EC 2.7.9.2). Catalysed by pyruvate, water dikinase: ppsA (NMBH4476_1572).
S-(Hydroxymethyl)glutathione => S-Formylglutathione. S-(Hydroxymethyl)glutathione + NAD+ <=> S-Formylglutathione + NADH + H+ (R06983, EC 1.1.1.284). Catalysed by S-(hydroxymethyl)glutathione dehydrogenase / alcohol dehydrogenase: NMBH4476_0910.
S-Formylglutathione => Formate. S-Formylglutathione + H2O <=> Formate + Glutathione (R00527, EC 3.1.2.12). Catalysed by S-formylglutathione hydrolase: fghA (NMBH4476_0909).

This pathway is Methane metabolism - Neisseria meningitidis H44/76 (serogroup B).
KEGG pathway nmh00680
Class: Metabolism > Energy metabolism
